2-methylcitrate cycle II in an organism or community that the file does not name
Subsystem of UTI89 (PaulineGHG/aucomana), a genome-scale metabolic model of an organism or community that the file does not name. It holds 4 reactions and 4 genes.

1. aconitate hydratase 2
   (2R,3S)-2-methylisocitrate <=> cis-2-methylaconitate + H2O  (cytosol)
   Genes: UTI89_C0131

2. (2S,3R)-3-Hydroxybutane-1,2,3-tricarboxylate pyruvate-lyase
   (2R,3S)-2-methylisocitrate <=> succinate + pyruvate  (cytosol)
   Genes: UTI89_C0363

3. Propanoate:CoA ligase (AMP-forming)
   coenzyme A + propanoate + ATP => propanoyl-CoA + diphosphate + AMP  (cytosol)
   Genes: UTI89_C0366

4. 2-methylcitrate oxaloacetate-lyase
   propanoyl-CoA + H2O + oxaloacetate <=> (2S,3S)-2-methylcitrate + coenzyme A + H+  (cytosol)
   Genes: UTI89_C0364